One subsystem of Serinicoccus-marinus (paromita98/RECONSTRUCTION-OF-GENOME-SCALE-METABOLIC-MODEL), a genome-scale metabolic model of Serinicoccus marinus: 4 reactions and 4 genes.

1. ATP phosphohydrolase (protein-secreting), EC 7.1.2.2, 3.6.3.14
   H2O + ATP => Phosphate + H+ + ADP  (cytosol)
   Genes: (NZ_CP043808_1_647474_649036 and NZ_CP043808_1_650103_651554) or NZ_CP043808_1_1488991_1490535
   KEGG R00086; MetaNetX MNXR96131

2. UDP-N-acetyl-D-glucosamine 2-epimerase, EC 5.1.3.14
   H2O + UDP-N-acetylglucosamine => UDP + N-Acetyl-D-mannosamine  (cytosol)
   Genes: NZ_CP043808_1_2984690_2983599
   KEGG R00414; MetaNetX MNXR105025

3. UDP-N-acetyl-D-glucosamine 2-epimerase, EC 5.1.3.14
   UDP-N-acetylglucosamine <=> UDP-N-acetyl-D-mannosamine  (cytosol)
   Genes: NZ_CP043808_1_2984690_2983599
   MetaNetX MNXR105024

4. N-acetyl-D-mannosamine N-acetylmannosaminohydrolase, EC 5.1.3.14
   H2O + UDP-N-acetyl-D-mannosamine => UDP + N-Acetyl-D-mannosamine  (cytosol)
   Genes: NZ_CP043808_1_2984690_2983599
   MetaNetX MNXR107680

Genes: NZ_CP043808_1_647474_649036, NZ_CP043808_1_650103_651554, NZ_CP043808_1_1488991_1490535, NZ_CP043808_1_2984690_2983599

Subsystem: poly(ribitol phosphate) wall teichoic acid biosynthesis II (S. aureus)